De Novo Triacylglycerol Biosynthesis TG(18:0/24:1(15Z)/20:5(5Z,8Z,11Z,14Z,17Z)) (SMP0152385)

Organism: Bos taurus
Category: Metabolite Pathway / Metabolic
Propagated by homology from SMP0018577

Reactions among these elements:
1. Dihydroxyacetone phosphate + NADH => Glycerol 3-phosphate + NAD; catalyst: Glycerol-3-phosphate dehydrogenase [NAD(+)], cytoplasmic (GPD1)
2. Stearoyl-CoA + Glycerol 3-phosphate => Coenzyme A + LysoPA(18:0/0:0); catalyst: Glycerol-3-phosphate acyltransferase (GNPAT), glycerol-3-phosphate acyltransferase
3. LysoPA(18:0/0:0) + Nervonoyl-CoA => Coenzyme A + PA(18:0/24:1(15Z)); catalyst: 1-Acyl-sn-glycerol-3-phosphate acyltransferase (AGPAT1)
4. PA(18:0/24:1(15Z)) + Water => DG(18:0/24:1(15Z)/0:0) + Phosphate; catalyst: Phosphatidate phosphatase
5. DG(18:0/24:1(15Z)/0:0) + Eicosapentaenoyl-CoA => TG(18:0/24:1(15Z)/20:5(5Z,8Z,11Z,14Z,17Z)) + Coenzyme A; catalyst: Diacylglycerol O-acyltransferase

Proteins:
Glycerol-3-phosphate dehydrogenase [NAD(+)], cytoplasmic (GPD1, Q5EA88)

Metabolites:
Coenzyme A; DG(18:0/24:1(15Z)/0:0); Dihydroxyacetone phosphate; Eicosapentaenoyl-CoA; Glycerol 3-phosphate; Hydrogen Ion; LysoPA(18:0/0:0); NAD; NADH; Nervonoyl-CoA; PA(18:0/24:1(15Z)); Phosphate; Stearoyl-CoA; TG(18:0/24:1(15Z)/20:5(5Z,8Z,11Z,14Z,17Z)); Water

Summary:
A triglyceride (TG, triacylglycerol, TAG, or triacylglyceride) is an ester derived from glycerol and three fatty acids. Triglycerides are the main constituents of body fat in humans and other animals, as well as vegetable fat. They are also present in the blood to enable the bidirectional transference of adipose fat and blood glucose from the liver, and are a major component of human skin oils. (Wikipedia) De novo biosynthesis of triglycerides is also known as the phosphatidic acid pathway, and it is mainly associated with the liver and adipose tissue. All membrane-localized enzymes are coloured dark green in the image. First, dihydroxyacetone phosphate (or glycerone phosphate) from glycolysis is used by the cytosolic enzyme glycerol-3-phosphate dehydrogenase [NAD(+)] to synthesize sn-glycerol 3-phosphate. Second, the mitochondrial outer membrane enzyme glycerol-3-phosphate acyltransferase esterifies an acyl-group to the sn-1 position of sn-glycerol 3-phosphate to form 1-acyl-sn-glycerol 3-phosphate (lysophosphatidic acid or LPA). The next three steps are localized to the endoplasmic reticulum membrane. The enzyme 1-acyl-sn-glycerol-3-phosphate acyltransferase converts LPA into phosphatidic acid (1,2-diacyl-sn-glycerol 3-phosphate) by esterifying an acyl-group to the sn-2 position of the glycerol backbone. Next, magnesium-dependent phosphatidate phosphatase catalyzes the conversion of phosphatidic acid into diacylglycerol. Last, the enzyme diacylglycerol O-acyltransferase synthesizes triacylglycerol from diacylglycerol and a fatty acyl-CoA.

References:
PMID 16305752, PMID 16276094, PMID 11860120, PMID 19393038, PMID 11827942, PMID 12077321